A KEGG organism pathway
Organism: Burkholderia pseudomallei K96243 (Prokaryotes > Bacteria > Betaproteobacteria > Burkholderia)
Genes are placed on KEGG's reference pathway by orthology. The organism may not use every step.

Reaction sequence 1
(1) Sulfate <=> Adenylyl sulfate. ATP + Sulfate <=> Diphosphate + Adenylyl sulfate (R00529, EC 2.7.7.4). Catalysed by sulfate adenylyltransferase subunit 1: cysN (BPSL0960); sulfate adenylyltransferase subunit 2: BPSL2217, cysD (BPSL0959).
(2) Adenylyl sulfate => 3'-Phosphoadenylyl sulfate. ATP + Adenylyl sulfate <=> ADP + 3'-Phosphoadenylyl sulfate (R00509, EC 2.7.1.25). Catalysed by adenylylsulfate kinase: BPSS1926, BPSL1668, BPSL2233.
(3) 3'-Phosphoadenylyl sulfate => Sulfite. Thioredoxin + 3'-Phosphoadenylyl sulfate <=> Thioredoxin disulfide + Sulfite + Adenosine 3',5'-bisphosphate (R02021, EC 1.8.4.8). Catalysed by phosphoadenosine phosphosulfate reductase: cysH (BPSL0958).
(4) Sulfite <=> Hydrogen sulfide. Hydrogen sulfide + 3 NADP+ + 3 H2O <=> Sulfite + 3 NADPH + 3 H+ (R00858, EC 1.8.1.2). Catalysed by sulfite reductase (NADPH) flavoprotein alpha-component: BPSS1464, BPSS1241; sulfite reductase (NADPH) hemoprotein beta-component: cysI (BPSL0956), BPSL1319.

Reaction sequence 2
(1) L-Serine => O-Acetyl-L-serine. L-Serine + Acetyl-CoA <=> O-Acetyl-L-serine + CoA (R00586, EC 2.3.1.30). Catalysed by serine O-acetyltransferase: BPSL2248, BPSS1344, BPSS0038.
(2) O-Acetyl-L-serine + Hydrogen sulfide => L-Cysteine. O-Acetyl-L-serine + Hydrogen sulfide <=> L-Cysteine + Acetate (R00897, EC 2.5.1.47). Catalysed by cysteine synthase: BPSL1716.

Reaction sequence 3 (genes listed for only part of it)
(1) S,S-Dimethyl-beta-propiothetin => 3-(Methylthio)propanoate. Reaction R10333. No gene is listed for this step.
(2) 3-(Methylthio)propanoate => 3-(Methylthio)propanoyl-CoA. ATP + 3-(Methylthio)propanoate + CoA <=> AMP + Diphosphate + 3-(Methylthio)propanoyl-CoA (R10820, EC 6.2.1.44). Catalysed by 3-(methylthio)propionyl---CoA ligase: BPSL1423, BPSS0731.
(3) 3-(Methylthio)propanoyl-CoA => 3-(Methylthio)acryloyl-CoA. 3-(Methylthio)propanoyl-CoA + Acceptor <=> 3-(Methylthio)acryloyl-CoA + Reduced acceptor (R11130, EC 1.3.99.41). Catalysed by 3-(methylsulfanyl)propanoyl-CoA dehydrogenase: BPSL2498, BPSL0648.
(4) 3-(Methylthio)acryloyl-CoA => Methanethiol + Acetaldehyde. Reaction R10936. No gene is listed for this step.

Further reactions
O-Succinyl-L-homoserine + Hydrogen sulfide => Succinate + L-Homocysteine. O-Succinyl-L-homoserine + Hydrogen sulfide <=> L-Homocysteine + Succinate (R01288, EC 2.5.1.-). Catalysed by O-succinylhomoserine sulfhydrylase: metZ (BPSS1691).
Hydrogen sulfide => Polysulfide. n Hydrogen sulfide + n Quinone <=> Polysulfide + n Hydroquinone (R10152, EC 1.8.5.4). Catalysed by sulfide:quinone oxidoreductase: BPSL1560.
Sulfite => Sulfate. Sulfite + Quinone + H2O <=> Sulfate + Hydroquinone (R11487, EC 1.8.5.6). Catalysed by sulfite dehydrogenase (quinone) subunit SoeA: BPSS2299; sulfite dehydrogenase (quinone) subunit SoeB: BPSS2300; sulfite dehydrogenase (quinone) subunit SoeC: BPSS2301.
Thiosulfate => Sulfite. Thiosulfate + Cyanide ion <=> Sulfite + Thiocyanate (R01931, EC 2.8.1.1). Catalysed by thiosulfate/3-mercaptopyruvate sulfurtransferase: BPSS1766.
L-Homoserine => O-Succinyl-L-homoserine. Succinyl-CoA + L-Homoserine <=> CoA + O-Succinyl-L-homoserine (R01777, EC 2.3.1.46). Catalysed by homoserine O-acetyltransferase/O-succinyltransferase: BPSL0197.
Taurine => Sulfite. Taurine + 2-Oxoglutarate + Oxygen <=> Sulfite + Aminoacetaldehyde + Succinate + CO2 (R05320, EC 1.14.11.17). Catalysed by taurine dioxygenase: tauD (BPSS1575).
Alkanesulfonate => Sulfite. Alkanesulfonate + Reduced FMN + Oxygen <=> Aldehyde + FMN + Sulfite + H2O (R07210, EC 1.14.14.5). Catalysed by FMN reductase: BPSS1427; alkanesulfonate monooxygenase: ssuD (BPSL1858).
Dimethyl sulfone => Methanesulfonic acid. Dimethyl sulfone + 2 Reduced FMN + 2 Oxygen <=> Methanesulfonic acid + Formaldehyde + 2 FMN + 2 H2O (R10203, EC 1.14.14.35). Catalysed by dimethylsulfone monooxygenase: BPSS0626.
Methanesulfonic acid => Sulfite. Methanesulfonic acid + Reduced FMN + Oxygen <=> FMN + Sulfite + H2O + Formaldehyde (R10206, EC 1.14.14.34, 1.14.14.5). Catalysed by FMN reductase: BPSS1427; alkanesulfonate monooxygenase: ssuD.

Other genes on the map
sbp (BPSL0352): sulfate-binding protein precursor [K02048]
sbp (BPSL1839): sulfate-binding protein precursor [K23163]
cysT (BPSL1838): sulfate transport system permease protein [K02046]
cysW (BPSL1837): sulfate transport system permease protein [K02047]
cysA (BPSL1836): sulfate transport ATP-binding protein [K02045; EC 7.3.2.3]
tauA (BPSS1574): periplasmic component of taurine ABC transporter [K15551]
tauC (BPSS1572): permease component of taurine ABC transporter [K15552]
tauB (BPSS1573): ATP-binding component of taurine ABC transporter [K10831; EC 7.6.2.7]
BPSL1252: putative phosphorous compounds metabolism-related protein [K15553]
BPSS0928: putative aliphatic sulfonates binding protein precursor [K15553]
BPSL0036: putative transport protein [K15553]
BPSL1824: putative ABC transport system, substrate-binding protein [K15553]
ssuC (BPSL1857): putative aliphatic sulfonates transport permease protein [K15554]
BPSL1822: putative membrane protein [K15554]
BPSL0038: binding-protein-dependent transport systems inner membrane component [K15554]
ssuB (BPSL1856): putative aliphatic sulfonates transport ATP-binding protein [K15555; EC 7.6.2.14]
BPSL1823: putative ABC transport system, ATP-binding protein [K15555; EC 7.6.2.14]
BPSL0037: putative ATP-binding ABC transporter protein [K15555; EC 7.6.2.14]

Name of this pathway: Sulfur metabolism - Burkholderia pseudomallei K96243
KEGG pathway bps00920
Class: Metabolism > Energy metabolism

Sulfur is an essential element for life and the metabolism of organic sulfur compounds plays an important role in the global sulfur cycle. Sulfur occurs in various oxidation states ranging from +6 in sulfate to -2 in sulfide (H2S). Sulfate reduction can occur in both an energy consuming assimilatory pathway and an energy producing dissimilatory pathway. The assimilatory pathway, which is found in a wide range of organisms, produces reduced sulfur compounds for the biosynthesis of S-containing amino acids and does not lead to direct excretion of sulfide. In the dissimilatory pathway, which is restricted to obligatory anaerobic bacterial and archaeal lineages, sulfate (or sulfur) is the terminal electron acceptor of the respiratory chain producing large quantities of inorganic sulfide. Both pathways start from the activation of sulfate by reaction with ATP to form adenylyl sulfate (APS). In the assimilatory pathway APS is converted to 3'-phosphoadenylyl sulfate (PAPS) and then reduced to sulfite, and sulfite is further reduced to sulfide by the assimilatory sulfite reductase. In the dissimilatory pathway APS is directly reduced to sulfite, and sulfite is further reduced to sulfide by the dissimilatory sulfite reductase. The capacity for oxidation of sulfur is quite widespread among bacteria and archaea, comprising phototrophs and chemolithoautotrophs. The SOX (sulfur-oxidation) system is a well-known sulfur oxidation pathway and is found in both photosynthetic and non-photosynthetic sulfur-oxidizing bacteria. Green sulfur bacteria and purple sulfur bacteria carry out anoxygenic photosynthesis with reduced sulfur compounds such as sulfide and elemental sulfur, as well as thiosulfate (in some species with the SOX system), as the electron donor for photoautotrophic growth. In some chemolithoautotrophic sulfur oxidizers (such as Thiobacillus denitrificans), it has been suggested that dissimilatory sulfur reduction enzymes operate in the reverse direction, forming a sulfur oxidation pathway from sulfite to APS and then to sulfate.

Modules complete in this genome
Cysteine biosynthesis, serine => cysteine (M00021)
Assimilatory sulfate reduction, sulfate => H2S (M00176)
